C_difficile_630 (cumbof/muODE): limonene degradation IV (anaerobic)
Organism: an organism or community that the file does not name
24 reactions and 6 genes.

1. 2,5-dioxopentanoate:NADP+ 5-oxidoreductase, EC 1.2.1.3
   H2O + NADP + 2,5-Dioxopentanoate ⇌ 2 H+ + NADPH + 2-Oxoglutarate  (cytosol)
   Genes: NC_009089_1_2292 or NC_009089_1_3079 or NC_009089_1_347 or NC_009089_1_594

2. Acetaldehyde:NAD+ oxidoreductase, EC 1.2.1.3
   H2O + NAD + Acetaldehyde → 2 H+ + NADH + Acetate  (cytosol)
   Genes: NC_009089_1_2292 or NC_009089_1_3079 or NC_009089_1_347 or NC_009089_1_594

3. 3-aminopropanal:NAD+ oxidoreductase, EC 1.2.1.3
   2 H+ + NADH + beta-Alanine ⇌ H2O + NAD + 3-Aminopropanal  (cytosol)
   Genes: NC_009089_1_2292 or NC_009089_1_3079 or NC_009089_1_347 or NC_009089_1_594

4. D-Glyceraldehyde:NAD+ oxidoreductase, EC 1.2.1.3
   H2O + NAD + D-Glyceraldehyde → 2 H+ + NADH + Glycerate  (cytosol)
   Genes: NC_009089_1_2292 or NC_009089_1_3079 or NC_009089_1_347 or NC_009089_1_594

5. 4-Aminobutyraldehyde:NAD+ oxidoreductase, EC 1.2.1.3
   H2O + NADP + 4-Aminobutanal → 2 H+ + NADPH + GABA  (cytosol)
   Genes: NC_009089_1_2292 or NC_009089_1_3079 or NC_009089_1_347 or NC_009089_1_594

6. 4-aminobutanal:NAD+ 1-oxidoreductase, EC 1.2.1.3
   H2O + NAD + 4-Aminobutanal → 2 H+ + NADH + GABA  (cytosol)
   Genes: NC_009089_1_2292 or NC_009089_1_3079 or NC_009089_1_347 or NC_009089_1_594

7. Indole-3-acetaldehyde:NAD+ oxidoreductase, EC 1.2.1.3
   H2O + NAD + Indoleacetaldehyde ⇌ 2 H+ + NADH + Indoleacetate  (cytosol)
   Genes: NC_009089_1_2292 or NC_009089_1_3079 or NC_009089_1_347 or NC_009089_1_594

8. 2-Propyn-1-al:NAD+ oxidoreductase, EC 1.2.1.3
   H2O + NAD + 2-Propyn-1-al ⇌ 2 H+ + NADH + Propynoate  (cytosol)
   Genes: NC_009089_1_2292 or NC_009089_1_3079 or NC_009089_1_347 or NC_009089_1_594

9. D-Glucuronolactone:NAD+ oxidoreductase, EC 1.2.1.3
   2 H2O + NAD + Glucurone → 3 H+ + NADH + D-Glucarate  (cytosol)
   Genes: NC_009089_1_2292 or NC_009089_1_3079 or NC_009089_1_347 or NC_009089_1_594

10. 4-Trimethylammoniobutanal:NAD+ 1-oxidoreductase, EC 1.2.1.3
   H2O + NAD + 4-Trimethylammoniobutanal ⇌ 2 H+ + NADH + gamma-butyrobetaine  (cytosol)
   Genes: NC_009089_1_2292 or NC_009089_1_3079 or NC_009089_1_347 or NC_009089_1_594

11. 3,4-Dihydroxyphenylacetaldehyde:NAD+ oxidoreductase, EC 1.2.1.3
   H2O + NAD + Protocatechuatealdehyde ⇌ 2 H+ + NADH + Homoprotocatechuate  (cytosol)
   Genes: NC_009089_1_2292 or NC_009089_1_3079 or NC_009089_1_347 or NC_009089_1_594

12. (S)-Methylmalonate semialdehyde:NAD+ oxidoreductase, EC 1.2.1.3
   H2O + NAD + 3-Oxo-2-methylpropanoate ⇌ 2 H+ + NADH + Methylmalonate  (cytosol)
   Genes: NC_009089_1_2292 or NC_009089_1_3079 or NC_009089_1_347 or NC_009089_1_594

13. Perillyl-alcohol:NAD+ oxidoreductase, EC 1.1.1.144
   NAD + Perillyl alcohol ⇌ H+ + NADH + Perillaldehyde  (cytosol)
   Genes: NC_009089_1_2471 or NC_009089_1_2967

14. Aldehyde:NAD+ oxidoreductase, EC 1.2.1.3
   H2O + NAD + Perillaldehyde ⇌ 2 H+ + NADH + Perillic acid  (cytosol)
   Genes: NC_009089_1_2292 or NC_009089_1_3079 or NC_009089_1_347 or NC_009089_1_594

15. Imidazole acetaldehyde:NAD+ oxidoreductase, EC 1.2.1.3
   H2O + NAD + Imidazole acetaldehyde ⇌ 2 H+ + NADH + 4-Imidazoleacetate  (cytosol)
   Genes: NC_009089_1_2292 or NC_009089_1_3079 or NC_009089_1_347 or NC_009089_1_594

16. 3alpha,7alpha-Dihydroxy-5beta-cholestan-26-al:NAD+ oxidoreductase, EC 1.2.1.3
   H2O + NAD + 3alpha,7alpha-Dihydroxy-5beta-cholestan-26-al ⇌ 2 H+ + NADH + 3alpha,7alpha-Dihydroxy-5beta-cholestanate  (cytosol)
   Genes: NC_009089_1_2292 or NC_009089_1_3079 or NC_009089_1_347 or NC_009089_1_594

17. 3,4-Dihydroxymandelaldehyde:NAD+ oxidoreductase, EC 1.2.1.3
   H2O + NAD + 3,4-Dihydroxymandelaldehyde ⇌ 2 H+ + NADH + Dihydroxymandelic acid  (cytosol)
   Genes: NC_009089_1_2292 or NC_009089_1_3079 or NC_009089_1_347 or NC_009089_1_594

18. 3-Methoxy-4-hydroxyphenylglycolaldehyde:NAD+ oxidoreductase, EC 1.2.1.3
   H2O + NAD + 3-Methoxy-4-hydroxyphenylglycolaldehyde ⇌ 2 H+ + NADH + Vanillylmandelic acid  (cytosol)
   Genes: NC_009089_1_2292 or NC_009089_1_3079 or NC_009089_1_347 or NC_009089_1_594

19. 5-Hydroxyindoleacetaldehyde:NAD+ oxidoreductase, EC 1.2.1.3
   H2O + NAD + 5-Hydroxyindoleacetaldehyde ⇌ 2 H+ + NADH + 5-Hydroxyindoleacetate  (cytosol)
   Genes: NC_009089_1_2292 or NC_009089_1_3079 or NC_009089_1_347 or NC_009089_1_594

20. N4-Acetylaminobutanal:NAD+ oxidoreductase, EC 1.2.1.3
   H2O + NAD + N4-Acetylaminobutanal ⇌ 2 H+ + NADH + 4-Acetamidobutanoate  (cytosol)
   Genes: NC_009089_1_2292 or NC_009089_1_3079 or NC_009089_1_347 or NC_009089_1_594

21. Chloroacetaldehyde:NAD+ oxidoreductase, EC 1.2.1.3
   H2O + NAD + 2-Chloroethanal ⇌ 2 H+ + NADH + Chloroacetic acid  (cytosol)
   Genes: NC_009089_1_3079 or NC_009089_1_347 or NC_009089_1_594

22. 1-octanal dehydrogenase (NAD+), EC 1.2.1.3
   H2O + NAD + octanal ⇌ 2 H+ + NADH + octanoate  (cytosol)
   Genes: NC_009089_1_2292 or NC_009089_1_3079 or NC_009089_1_347 or NC_009089_1_594

23. fatty aldehyde dehydrogenase, EC 1.2.1.3
   H2O + NAD + 1-Octanal ⇌ 2 H+ + NADH + octanoate  (cytosol)
   Genes: NC_009089_1_2292 or NC_009089_1_3079 or NC_009089_1_347 or NC_009089_1_594

24. 3-Butyn-1-al:NAD+ oxidoreductase, EC 1.2.1.3
   H2O + NAD + 3-Butyn-1-al ⇌ 2 H+ + NADH + 3-Butynoate  (cytosol)
   Genes: NC_009089_1_2292 or NC_009089_1_3079 or NC_009089_1_347 or NC_009089_1_594